Glycine, serine and threonine metabolism in Aciduliprofundum sp. (strain MAR08-339)
Subsystem of Path2Models BMID000000142749, a genome-scale metabolic model of Aciduliprofundum sp. (strain MAR08-339). It holds 12 reactions and 14 genes.
The model assigns no subsystems; reactions are grouped by the KEGG pathway of their KEGG reaction, so a group may be only a fragment of its pathway. Arrows are two-way because the pipeline did not curate directions.

- H(+) + NADH(2-) + 3-phospho-hydroxypyruvate <-> 3-phospho-D-glycerate + NAD(+) in the intracellular. 3-Phospho-D-glycerate:NAD+ 2-oxidoreductase (EC 1.1.1.95), encoded by ACIM339_RS07485.
- 3-phospho-D-glycerate <-> 2-phospho-D-glycerate in the intracellular. 2-Phospho-D-glycerate 2,3-phosphomutase (EC 5.4.2.1, 5.4.2.4), encoded by ACIM339_RS06895.
- H(+) + NADH(2-) + lipoylprotein <-> dihydrolipoylprotein + NAD(+) in the intracellular. dihydrolipoylprotein:NAD+ oxidoreductase (EC 1.8.1.4), encoded by ACIM339_RS02635.
- NH4(+) + dihydrolipoylprotein + (6R)-5,10-methylenetetrahydrofolate <-> (6S)-5,6,7,8-tetrahydrofolate + S(8)-aminomethyldihydrolipoylprotein in the intracellular. S-aminomethyldihydrolipoylprotein:(6S)-tetrahydrofolate aminomethyltransferase (ammonia-forming) (EC 2.1.2.10), encoded by gcvT or ACIM339_RS01925 or glyA.
- CO(2) + S(8)-aminomethyldihydrolipoylprotein <-> glycine + lipoylprotein in the intracellular. glycine:lipoylprotein oxidoreductase (decarboxylating and acceptor-aminomethylating) (EC 1.4.4.2), encoded by gcvPB or gcvPA.
- H2O + sarcosine + dioxygen <-> hydrogen peroxide + glycine + formaldehyde in the intracellular. sarcosine:oxygen oxidoreductase (demethylating) (EC 1.5.3.1), encoded by ACIM339_RS04640 or ACIM339_RS04655.
- H2O + Electron-transferring flavoprotein + sarcosine <-> a reduced electron-transfer flavoprotein + glycine + formaldehyde in the intracellular. sarcosine:electron-transfer flavoprotein oxidoreductase (demethylating) (EC 1.5.8.3), encoded by ACIM339_RS04640 or ACIM339_RS04655.
- (6R)-5,10-methylenetetrahydrofolate + H2O + glycine <-> L-serine + (6S)-5,6,7,8-tetrahydrofolate in the intracellular. 5,10-Methylenetetrahydrofolate:glycine hydroxymethyltransferase (EC 2.1.2.1), encoded by ACIM339_RS01925 or glyA or gcvT.
- NH4(+) + pyruvate <-> L-serine in the intracellular. L-serine ammonia-lyase (EC 4.2.1.13, 4.3.1.15, 4.3.1.17, 4.3.1.19), encoded by sdaAB or sdaAA.
- L-serine + glyoxylate <-> glycine + 3-hydroxypyruvate in the intracellular. L-Serine:glyoxylate aminotransferase (EC 2.6.1.45), encoded by ACIM339_RS01925 or glyA.
- H(+) + CoA + L-2-amino-3-oxobutanoate <-> acetyl-CoA(4-) + glycine in the intracellular. Acetyl-CoA:glycine C-acetyltransferase (EC 2.3.1.29, 2.3.1.37), encoded by ACIM339_RS01605.
- O-phosphonato-L-homoserine(2-) + H2O <-> L-threonine zwitterion + phosphate in the intracellular. O-phospho-L-homoserine phosphate-lyase (adding water;L-threonine-forming) (EC 4.2.3.1, 4.2.99.2), encoded by ACIM339_RS01930.